Arachidonic acid metabolism in Homo sapiens
Subsystem of model_modified (SysBioChalmers/EnzymeConstrained_humanModels), a genome-scale metabolic model of Homo sapiens. It holds 73 reactions and 52 genes.

- arachidonate + H+ + NADPH + O2 => 7-HETE + H2O + NADP+ in the cytosol. HMR_0931 (EC 1.14.14.1), encoded by CYP3A5 or CYP2E1 or CYP1B1 or CYP2U1 or CYP4F11 or CYP3A7-CYP3A51P.
- arachidonate + H+ + NADPH + O2 => 8-HETE + H2O + NADP+ in the cytosol. HMR_0932 (EC 1.14.14.1), encoded by CYP3A5 or CYP2E1 or CYP1B1 or CYP2U1 or CYP4F11 or CYP3A7-CYP3A51P.
- arachidonate + H+ + NADPH + O2 => 9-HETE + H2O + NADP+ in the cytosol. HMR_0933 (EC 1.14.14.1), encoded by CYP3A5 or CYP2E1 or CYP1B1 or CYP2U1 or CYP4F11 or CYP3A7-CYP3A51P.
- arachidonate + H+ + NADPH + O2 => 10-HETE + H2O + NADP+ in the cytosol. HMR_0934 (EC 1.14.14.1), encoded by CYP3A5 or CYP2E1 or CYP1B1 or CYP2U1 or CYP4F11 or CYP3A7-CYP3A51P.
- arachidonate + H+ + NADPH + O2 => 11-HETE + H2O + NADP+ in the cytosol. HMR_0935 (EC 1.14.14.1), encoded by CYP3A5 or CYP2E1 or CYP1B1 or CYP2U1 or CYP4F11 or CYP3A7-CYP3A51P.
- arachidonate + H+ + NADPH + O2 => 13-HETE + H2O + NADP+ in the cytosol. HMR_0936 (EC 1.14.14.1), encoded by CYP3A5 or CYP2E1 or CYP1B1 or CYP2U1 or CYP4F11 or CYP3A7-CYP3A51P.
- arachidonate + H+ + NADPH + O2 => 16(R)-HETE + H2O + NADP+ in the cytosol. HMR_0937 (EC 1.14.14.1), encoded by CYP3A5 or CYP2E1 or CYP1B1 or CYP2U1 or CYP4F11.
- arachidonate + H+ + NADPH + O2 => 17-HETE + H2O + NADP+ in the cytosol. HMR_0938 (EC 1.14.14.1), encoded by CYP3A5 or CYP2E1 or CYP1B1 or CYP2U1 or CYP4F11 or CYP3A7-CYP3A51P.
- arachidonate + H+ + NADPH + O2 => 18-HETE + H2O + NADP+ in the cytosol. HMR_0939 (EC 1.14.14.1), encoded by CYP3A5 or CYP2E1 or CYP1B1 or CYP2U1 or CYP4F11 or CYP3A7-CYP3A51P.
- arachidonate + H+ + NADPH + O2 => 19(S)-HETE + H2O + NADP+ in the cytosol. HMR_0940 (EC 1.14.14.1), encoded by CYP3A5 or CYP2E1 or CYP1B1 or CYP2U1 or CYP4F11.
- arachidonate + H+ + NADPH + O2 => 5,6-EET + H2O + NADP+ in the cytosol. Unspecific Monooxygenase (EC 1.14.14.1), encoded by CYP3A5 or CYP2E1 or CYP1B1 or CYP2U1 or CYP4F11.
- 5,6-EET + H2O => 5,6-DHET in the cytosol. HMR_0945 (EC 3.3.2.9, 3.3.2.10), encoded by EPHX1.
- arachidonate + FADH2 + O2 => 5,6-EET + FAD + H2O in the cytosol. HMR_0943 (EC 1.14.14.1), encoded by CYP3A5 or CYP2E1 or CYP1B1 or CYP2U1 or CYP4F11 or CYP3A7-CYP3A51P. PMID 8651708.
- arachidonate + FADH2 + O2 => 5,6-EET + FAD + H2O in the endoplasmic reticulum. HMR_0944 (EC 1.14.14.1), encoded by CYP3A5 or CYP2E1 or CYP1B1 or CYP2U1 or CYP4F11 or CYP3A7-CYP3A51P. PMID 8651708.
- arachidonate + H+ + NADPH + O2 => 8,9-EET + H2O + NADP+ in the cytosol. Unspecific Monooxygenase (EC 1.14.14.1), encoded by CYP3A5 or CYP2E1 or CYP1B1 or CYP2U1 or CYP4F11.
- 8,9-EET + H2O => 8,9-DHET in the cytosol. HMR_0949 (EC 3.3.2.9, 3.3.2.10), encoded by EPHX1.
- arachidonate + FADH2 + O2 => 8,9-EET + FAD + H2O in the cytosol. HMR_0947 (EC 1.14.14.1), encoded by CYP3A5 or CYP2E1 or CYP1B1 or CYP2U1 or CYP4F11 or CYP3A7-CYP3A51P. PMID 8651708.
- arachidonate + FADH2 + O2 => 8,9-EET + FAD + H2O in the endoplasmic reticulum. HMR_0948 (EC 1.14.14.1), encoded by CYP3A5 or CYP2E1 or CYP1B1 or CYP2U1 or CYP4F11 or CYP3A7-CYP3A51P. PMID 8651708.
- arachidonate + H+ + NADPH + O2 => 11,12-EET + H2O + NADP+ in the cytosol. HMR 0950 (EC 1.14.14.1), encoded by CYP3A5 or CYP2E1 or CYP1B1 or CYP2U1 or CYP4F11.
- 11,12-EET + H2O => 11,12-DHET in the cytosol. HMR_0953 (EC 3.3.2.9, 3.3.2.10), encoded by EPHX1.
- 11,12-EET + ATP + CoA + H+ + 2 H2O + NAD+ + O2 => 9,10-epoxy-(6Z,12Z)-octadecadienoic acid + acetyl-CoA + AMP + H2O2 + NADH + PPi in the cytosol. HMR_1065 (EC 1.1.1.35, 1.3.3.6, 2.3.1.154, 2.3.1.16, 3.1.2.2, 4.2.1.17, 5.1.99.4, 6.2.1.-), encoded by ACAA1 or HSD17B10 or HADHA or ACOX3 or ACOT7 or ACOT8 or ACOT2 or ECHS1 or SLC27A1 or HSD17B4 or HADHB or HADH or AASDH or ACOX1 or ACSF2 or SLC27A4 or ACAA2 or ACSF3 or ACOT1 or AMACR.
- 9,10-epoxy-(6Z,12Z)-octadecadienoic acid + ATP + CoA + 2 H2O + NAD+ + O2 => 7,8-epoxy-(4Z,10Z)-hexadecadienoic acid + acetyl-CoA + AMP + H+ + H2O2 + NADH + PPi in the cytosol. HMR_1066 (EC 1.1.1.35, 1.3.3.6, 2.3.1.154, 2.3.1.16, 3.1.2.2, 4.2.1.17, 5.1.99.4, 6.2.1.-), encoded by ACAA1 or HSD17B10 or HADHA or ACOX3 or ACOT7 or ACOT8 or ACOT2 or ECHS1 or SLC27A1 or HSD17B4 or HADHB or HADH or AASDH or ACOX1 or ACSF2 or SLC27A4 or ACAA2 or ACSF3 or ACOT1 or AMACR.
- 7,8-epoxy-(4Z,10Z)-hexadecadienoic acid + ATP + CoA + H+ + 2 H2O + NAD+ + O2 => 5,6-epoxy-(8Z)-tetradecenoic acid + acetyl-CoA + AMP + H2O2 + NADH + PPi in the cytosol. HMR_1067 (EC 1.1.1.35, 1.3.3.6, 2.3.1.154, 2.3.1.16, 3.1.2.2, 4.2.1.17, 5.1.99.4, 6.2.1.-), encoded by ACAA1 or HSD17B10 or HADHA or ACOX3 or ACOT7 or ACOT8 or ACOT2 or ECHS1 or SLC27A1 or HSD17B4 or HADHB or HADH or AASDH or ACOX1 or ACSF2 or SLC27A4 or ACAA2 or ACSF3 or ACOT1 or AMACR.
- arachidonate + FADH2 + O2 => 11,12-EET + FAD + H2O in the cytosol. HMR_0951 (EC 1.14.14.1), encoded by CYP3A5 or CYP2E1 or CYP1B1 or CYP2U1 or CYP4F11 or CYP3A7-CYP3A51P. PMID 8651708.
- arachidonate + H+ + NADPH + O2 => 14,15-EET + H2O + NADP+ in the cytosol. HMR 0954 (EC 1.14.14.1), encoded by CYP3A5 or CYP2E1 or CYP1B1 or CYP2U1 or CYP4F11.
- 14,15-EET + H2O => 14,15-DHET in the cytosol. HMR_0957 (EC 3.3.2.9, 3.3.2.10), encoded by EPHX1.
- 14,15-EET + ATP + CoA + H+ + 2 H2O + NAD+ + O2 => 12,13-epoxy-(6Z,9Z)-octadecadienoic acid + acetyl-CoA + AMP + H2O2 + NADH + PPi in the cytosol. HMR_1068 (EC 1.1.1.35, 1.3.3.6, 2.3.1.154, 2.3.1.16, 3.1.2.2, 4.2.1.17, 5.1.99.4, 6.2.1.-), encoded by ACAA1 or HSD17B10 or HADHA or ACOX3 or ACOT7 or ACOT8 or ACOT2 or ECHS1 or SLC27A1 or HSD17B4 or HADHB or HADH or AASDH or ACOX1 or ACSF2 or SLC27A4 or ACAA2 or ACSF3 or ACOT1 or AMACR.
- 12,13-epoxy-(6Z,9Z)-octadecadienoic acid + ATP + CoA + 2 H2O + NAD+ + O2 => 10,11-epoxy-(4Z,7Z)-hexadecadienoic acid + acetyl-CoA + AMP + 2 H+ + H2O2 + NADH + PPi in the cytosol. HMR_1069 (EC 1.1.1.35, 1.3.3.6, 2.3.1.154, 2.3.1.16, 3.1.2.2, 4.2.1.17, 5.1.99.4, 6.2.1.-), encoded by ACAA1 or HSD17B10 or HADHA or ACOX3 or ACOT7 or ACOT8 or ACOT2 or ECHS1 or SLC27A1 or HSD17B4 or HADHB or HADH or AASDH or ACOX1 or ACSF2 or SLC27A4 or ACAA2 or ACSF3 or ACOT1 or AMACR.
- 10,11-epoxy-(4Z,7Z)-hexadecadienoic acid + ATP + CoA + H+ + 2 H2O + NAD+ + O2 => 8,9-epoxy-(5Z)-tetradecenoic acid + acetyl-CoA + AMP + H2O2 + NADH + PPi in the cytosol. HMR_1070 (EC 1.1.1.35, 1.3.3.6, 2.3.1.154, 2.3.1.16, 3.1.2.2, 4.2.1.17, 5.1.99.4, 6.2.1.-), encoded by ACAA1 or HSD17B10 or HADHA or ACOX3 or ACOT7 or ACOT8 or ACOT2 or ECHS1 or SLC27A1 or HSD17B4 or HADHB or HADH or AASDH or ACOX1 or ACSF2 or SLC27A4 or ACAA2 or ACSF3 or ACOT1 or AMACR.
- arachidonate + FADH2 + O2 => 14,15-EET + FAD + H2O in the cytosol. HMR_0955 (EC 1.14.14.1), encoded by CYP3A5 or CYP2E1 or CYP1B1 or CYP2U1 or CYP4F11 or CYP3A7-CYP3A51P. PMID 8651708.
- arachidonate + FADH2 + O2 => 14,15-EET + FAD + H2O in the endoplasmic reticulum. HMR_0956 (EC 1.14.14.1), encoded by CYP3A5 or CYP2E1 or CYP1B1 or CYP2U1 or CYP4F11 or CYP3A7-CYP3A51P. PMID 8651708.
- 5(S)-HPETE => H2O + leukotriene A4 in the cytosol. HMR_0959 (EC 1.13.11.34), encoded by ALOX5. PMID 3164719, 3118366, 3006030.
- 5(S)-HPETE + 2 GSH => 5(S)-HETE + GSSG + H2O in the cytosol. Glutathione Peroxidase (EC 1.11.1.9), encoded by PRDX6 or GPX8 or GPX4 or GPX3 or GPX1.
- 5(S)-HETE + H+ + NADPH + O2 => 20-hydroxy-5S-HETE + H2O + NADP+ in the cytosol. HMR_0969 (EC 1.14.13.30), encoded by CYP4F11. PMID 7929234, 1326548.
- 5(S)-HETE + 2 H+ + O2 => 5,15-DiHETE + H2O in the cytosol. HMR_0971 (EC 1.13.11.34), encoded by ALOX5. PMID 1326548, 7929234.
- 5(S)-HETE + NADP+ <=> 5-oxo-ETE + H+ + NADPH in the cytosol. HMR_0973 (EC 1.1.1.184), encoded by DHRS4 or CBR1 or CBR3. PMID 1326548, 7929234.
- 5(S)-HPETE + 2 GSH => 5(S)-HETE + GSSG + H2O in the mitochondria. Glutathione Peroxidase (EC 1.11.1.9), encoded by PRDX6 or GPX8 or GPX4 or GPX3 or GPX1.
- 5(S)-HETE + NADP+ <=> H+ + NADPH + 5-oxo-ETE in the mitochondria. Carbonyl Reductase (NADPH) (EC 1.1.1.184), encoded by DHRS4. PMID 1326548, 7929234.
- O2 + 2 5-oxo-ETE => 2 5-oxo-12-HETE in the mitochondria. Arachidonate 12-Lipoxygenase (EC 1.13.11.31), no gene assigned. PMID 1326548, 7929234.
- leukotriene B4 + NADP+ <=> H+ + NADPH + 5-oxo-12-HETE in the mitochondria. Carbonyl Reductase (NADPH) (EC 1.1.1.184), encoded by DHRS4. PMID 1326548, 7929234.
- 5,12-DiHETE + NADP+ <=> 5-oxo-12-HETE + H+ + NADPH in the cytosol. Carbonyl Reductase (NADPH) (EC 1.1.1.184), encoded by DHRS4 or CBR1 or CBR3. PMID 7929234, 1326548.
- 5-oxo-12-HETE <=> 5-oxo-6-trans-LTB4 in the cytosol. HMR 0979, no gene assigned. PMID 1326548, 7929234.
- leukotriene B4 + NADP+ <=> 5-oxo-12-HETE + H+ + NADPH in the cytosol. Carbonyl Reductase (NADPH) (EC 1.1.1.184), encoded by CBR1 or CBR3. PMID 1326548, 7929234.
- 5,12-DiHETE + H+ + NADPH + O2 => 5,12,20-TriHETE + H2O + NADP+ in the cytosol. Leukotriene-B4 20-Monooxygenase (EC 1.14.13.30), encoded by CYP4F11. PMID 9837935, 2377602, 10224163.
- 11,12,15-THETA <=> 15H-11,12-EETA + H2O in the cytosol. HMR_0992 (EC 1.14.14.1), encoded by CYP3A5 or CYP2E1 or CYP1B1 or CYP2U1 or CYP4F11.
- 15(S)-HPETE <=> 15H-11,12-EETA in the cytosol. HMR_0991 (EC 1.14.14.1), encoded by CYP3A5 or CYP2E1 or CYP1B1 or CYP2U1 or CYP4F11.
- 11,14,15-THETA <=> 11h-14,15-EETA + H2O in the cytosol. HMR_0994 (EC 1.14.14.1), encoded by CYP3A5 or CYP2E1 or CYP1B1 or CYP2U1 or CYP4F11.
- 11h-14,15-EETA <=> 15(S)-HPETE in the cytosol. HMR_0993 (EC 1.14.14.1), encoded by CYP3A5 or CYP2E1 or CYP1B1 or CYP2U1 or CYP4F11.
- (5S,6S)-epoxy-(15R)-hydroxy-ETE + H2O <=> 15-epi-lipoxin A4 in the cytosol. HMR_1002 (EC 3.3.2.9, 3.3.2.10), encoded by EPHX1. PMID 11323741, 9870464.
- (5S,6S)-epoxy-(15R)-hydroxy-ETE + H2O <=> 15-epi-lipoxin A4 in the peroxisome. HMR_1003 (EC 3.3.2.9, 3.3.2.10), encoded by EPHX1. PMID 11323741, 9870464.
- (5S,6S)-epoxy-(15R)-hydroxy-ETE + H2O <=> 15-epi-lipoxin A4 in the endoplasmic reticulum. HMR_1004 (EC 3.3.2.9, 3.3.2.10), encoded by EPHX1. PMID 11323741, 9870464.
- (5S,6S)-epoxy-(15R)-hydroxy-ETE + H2O <=> 15-epi-lipoxin B4 in the cytosol. HMR_1006 (EC 3.3.2.9, 3.3.2.10), encoded by EPHX1. PMID 11323741, 9870464.
- (5S,6S)-epoxy-(15R)-hydroxy-ETE + H2O <=> 15-epi-lipoxin B4 in the peroxisome. HMR_1007 (EC 3.3.2.9, 3.3.2.10), encoded by EPHX1. PMID 11323741, 9870464.
- (5S,6S)-epoxy-(15R)-hydroxy-ETE + H2O <=> 15-epi-lipoxin B4 in the endoplasmic reticulum. HMR_1008 (EC 3.3.2.9, 3.3.2.10), encoded by EPHX1. PMID 11323741, 9870464.
- 5,6-epoxytetraene + H2O <=> lipoxin B4 in the cytosol. HMR_1020 (EC 3.3.2.9, 3.3.2.10), encoded by EPHX1. PMID 11323741, 9870464.
- 5,6-epoxytetraene + H2O <=> lipoxin B4 in the nucleus. HMR_1021 (EC 3.3.2.9, 3.3.2.10), encoded by EPHX1. PMID 11323741, 9870464.
- 5,6-epoxytetraene + H2O <=> lipoxin B4 in the endoplasmic reticulum. HMR_1022 (EC 3.3.2.9, 3.3.2.10), encoded by EPHX1. PMID 11323741, 9870464.
- 5,6-epoxytetraene + H2O <=> lipoxin B4 in the peroxisome. HMR_1023 (EC 3.3.2.9, 3.3.2.10), encoded by EPHX1. PMID 11323741, 9870464.
- 5,6-epoxytetraene + H2O <=> lipoxin A4 in the cytosol. HMR_1025 (EC 3.3.2.9, 3.3.2.10), encoded by EPHX1. PMID 9870464, 11323741.
- 5,6-epoxytetraene + H2O <=> lipoxin A4 in the nucleus. HMR_1026 (EC 3.3.2.9, 3.3.2.10), encoded by EPHX1. PMID 9870464, 11323741.
- 5,6-epoxytetraene + H2O <=> lipoxin A4 in the endoplasmic reticulum. HMR_1027 (EC 3.3.2.9, 3.3.2.10), encoded by EPHX1. PMID 9870464, 11323741.
- 5,6-epoxytetraene + H2O <=> lipoxin A4 in the peroxisome. HMR_1028 (EC 3.3.2.9, 3.3.2.10), encoded by EPHX1. PMID 9870464, 11323741.
- 12(S)-HPETE <=> hepoxilin A3 in the cytosol. HMR_1043 (EC 1.11.1.9), encoded by PRDX6 or GPX8 or GPX4 or GPX3 or GPX1. PMID 9837935, 3942774, 2377602, 10224163.
- GSH + hepoxilin A3 <=> hepoxilin A3-c in the cytosol. HMR_1050 (EC 2.5.1.18), encoded by MGST1 or GSTP1 or MGST2 or GSTZ1 or GSTM3 or MGST3 or PTGES or GSTO1 or GSTM4 or GSTA4 or GSTK1. PMID 9755286.
- H2O + hepoxilin A3 <=> trioxilin A3 in the cytosol. HMR_1055 (EC 3.3.2.9, 3.3.2.10), encoded by EPHX1. PMID 3942774.
- 12(S)-HPETE <=> hepoxilin A3 in the extracellular. HMR_1045 (EC 1.11.1.9), encoded by PRDX6 or GPX8 or GPX4 or GPX3 or GPX1. PMID 9837935, 3942774, 2377602, 10224163.
- 12(S)-HPETE <=> hepoxilin A3 in the peroxisome. HMR_1048 (EC 1.11.1.9), encoded by PRDX6 or GPX8 or GPX4 or GPX3 or GPX1. PMID 9837935, 3942774, 2377602, 10224163.
- GSH + hepoxilin A3 <=> hepoxilin A3-c in the peroxisome. HMR_1054 (EC 2.5.1.18), encoded by MGST1 or GSTP1 or MGST2 or GSTZ1 or GSTM3 or MGST3 or PTGES or GSTO1 or GSTM4 or GSTA4 or GSTK1. PMID 9755286.
- H2O + hepoxilin A3 <=> trioxilin A3 in the peroxisome. HMR_1058 (EC 3.3.2.9, 3.3.2.10), encoded by EPHX1. PMID 3942774.
- 12(S)-HPETE <=> hepoxilin A3 in the endoplasmic reticulum. HMR_1049 (EC 1.11.1.9), encoded by PRDX6 or GPX8 or GPX4 or GPX3 or GPX1. PMID 9837935, 3942774, 2377602, 10224163.
- H2O + hepoxilin A3 <=> trioxilin A3 in the endoplasmic reticulum. HMR_1057 (EC 3.3.2.9, 3.3.2.10), encoded by EPHX1. PMID 3942774.
- 12(S)-HETE + H+ + NADH <=> 12-hetre + NAD+ in the cytosol. HMR_1074 (EC 1.3.1.-), encoded by PTGR1 or HSD17B12.
- arachidonyl-CoA + H2O => arachidonate + CoA + H+ in the peroxisome. HMR_3015 (EC 3.1.2.2, 3.1.2.22), encoded by ACOT7 or ACOT2 or PPT1 or ACOT1 or PPT2 or EGFL8. PMID 10092594, 6151837.

Genes: CYP3A5, CYP2E1, CYP1B1, CYP2U1, CYP4F11, CYP3A7-CYP3A51P, EPHX1, ALOX5, PRDX6, GPX8, GPX4, GPX3, GPX1, DHRS4, CBR1, CBR3, MGST1, GSTP1, MGST2, GSTZ1, GSTM3, MGST3, PTGES, GSTO1, GSTM4, GSTA4, GSTK1, ACAA1, HSD17B10, HADHA, ACOX3, ACOT7, ACOT8, ACOT2, ECHS1, SLC27A1, HSD17B4, HADHB, HADH, AASDH, ACOX1, ACSF2, SLC27A4, ACAA2, ACSF3, ACOT1, AMACR, PTGR1, HSD17B12, PPT1, PPT2, EGFL8